A KEGG organism pathway
Organism: Sinorhizobium fredii USDA 257 (Prokaryotes > Bacteria > Alphaproteobacteria > Sinorhizobium)
The steps and any description are KEGG's general ones. This genome's genes are matched to them by orthology.

Reaction sequence 1 (genes listed for only part of it)
1. Palmitoyl-CoA => trans-Hexadec-2-enoyl-CoA. Palmitoyl-CoA + FAD <=> trans-Hexadec-2-enoyl-CoA + FADH2 (R01279, EC 1.3.8.7). Catalysed by acyl-CoA dehydrogenase: yngJ (USDA257_c45500).
2. trans-Hexadec-2-enoyl-CoA <=> (S)-3-Hydroxyhexadecanoyl-CoA. (S)-3-Hydroxyhexadecanoyl-CoA <=> trans-Hexadec-2-enoyl-CoA + H2O (R04738, EC 4.2.1.17). Catalysed by enoyl-CoA hydratase: fadB2 (USDA257_c62210); 3-hydroxyacyl-CoA dehydrogenase / enoyl-CoA hydratase / 3-hydroxybutyryl-CoA epimerase: fadJ (USDA257_c01470).
3. (S)-3-Hydroxyhexadecanoyl-CoA <=> 3-Oxopalmitoyl-CoA. (S)-3-Hydroxyhexadecanoyl-CoA + NAD+ <=> 3-Oxopalmitoyl-CoA + NADH + H+ (R04737, EC 1.1.1.35). Catalysed by 3-hydroxyacyl-CoA dehydrogenase / enoyl-CoA hydratase / 3-hydroxybutyryl-CoA epimerase: fadJ; 3-hydroxyacyl-CoA dehydrogenase: fadB1 (USDA257_c49920).
4. 3-Oxopalmitoyl-CoA <=> Tetradecanoyl-CoA + Acetyl-CoA. Reaction R03991. No gene is listed for this step.
5. Tetradecanoyl-CoA => trans-Tetradec-2-enoyl-CoA. Tetradecanoyl-CoA + FAD <=> trans-Tetradec-2-enoyl-CoA + FADH2 (R03990, EC 1.3.8.7). Catalysed by acyl-CoA dehydrogenase: yngJ.
6. trans-Tetradec-2-enoyl-CoA <=> (S)-3-Hydroxytetradecanoyl-CoA. (S)-3-Hydroxytetradecanoyl-CoA <=> trans-Tetradec-2-enoyl-CoA + H2O (R04740, EC 4.2.1.17). Catalysed by enoyl-CoA hydratase: fadB2; 3-hydroxyacyl-CoA dehydrogenase / enoyl-CoA hydratase / 3-hydroxybutyryl-CoA epimerase: fadJ.
7. (S)-3-Hydroxytetradecanoyl-CoA <=> 3-Oxotetradecanoyl-CoA. (S)-3-Hydroxytetradecanoyl-CoA + NAD+ <=> 3-Oxotetradecanoyl-CoA + NADH (R04739, EC 1.1.1.35). Catalysed by 3-hydroxyacyl-CoA dehydrogenase / enoyl-CoA hydratase / 3-hydroxybutyryl-CoA epimerase: fadJ; 3-hydroxyacyl-CoA dehydrogenase: fadB1.
8. 3-Oxotetradecanoyl-CoA <=> Lauroyl-CoA + Acetyl-CoA. Reaction R03858. No gene is listed for this step.
9. Lauroyl-CoA => 2-trans-Dodecenoyl-CoA. Lauroyl-CoA + FAD <=> 2-trans-Dodecenoyl-CoA + FADH2 (R03857, EC 1.3.8.7). Catalysed by acyl-CoA dehydrogenase: yngJ.
10. 2-trans-Dodecenoyl-CoA <=> (S)-3-Hydroxydodecanoyl-CoA. (S)-3-Hydroxydodecanoyl-CoA <=> 2-trans-Dodecenoyl-CoA + H2O (R04170, EC 4.2.1.17). Catalysed by enoyl-CoA hydratase: fadB2; 3-hydroxyacyl-CoA dehydrogenase / enoyl-CoA hydratase / 3-hydroxybutyryl-CoA epimerase: fadJ.
11. (S)-3-Hydroxydodecanoyl-CoA <=> 3-Oxododecanoyl-CoA. (S)-3-Hydroxydodecanoyl-CoA + NAD+ <=> 3-Oxododecanoyl-CoA + NADH + H+ (R04741, EC 1.1.1.35). Catalysed by 3-hydroxyacyl-CoA dehydrogenase / enoyl-CoA hydratase / 3-hydroxybutyryl-CoA epimerase: fadJ; 3-hydroxyacyl-CoA dehydrogenase: fadB1.
12. 3-Oxododecanoyl-CoA <=> Decanoyl-CoA + Acetyl-CoA. Reaction R04742. No gene is listed for this step.
13. Decanoyl-CoA => trans-Dec-2-enoyl-CoA. Decanoyl-CoA + FAD <=> trans-Dec-2-enoyl-CoA + FADH2 (R04754, EC 1.3.8.7). Catalysed by acyl-CoA dehydrogenase: yngJ.
14. trans-Dec-2-enoyl-CoA <=> (S)-Hydroxydecanoyl-CoA. (S)-Hydroxydecanoyl-CoA <=> trans-Dec-2-enoyl-CoA + H2O (R04744, EC 4.2.1.17). Catalysed by enoyl-CoA hydratase: fadB2; 3-hydroxyacyl-CoA dehydrogenase / enoyl-CoA hydratase / 3-hydroxybutyryl-CoA epimerase: fadJ.
15. (S)-Hydroxydecanoyl-CoA <=> 3-Oxodecanoyl-CoA. (S)-Hydroxydecanoyl-CoA + NAD+ <=> 3-Oxodecanoyl-CoA + NADH + H+ (R04743, EC 1.1.1.35). Catalysed by 3-hydroxyacyl-CoA dehydrogenase: fadB1.
16. 3-Oxodecanoyl-CoA <=> Octanoyl-CoA + Acetyl-CoA. Reaction R03778. No gene is listed for this step.
17. Octanoyl-CoA => trans-Oct-2-enoyl-CoA. Octanoyl-CoA + FAD <=> trans-Oct-2-enoyl-CoA + FADH2 (R03777, EC 1.3.8.7). Catalysed by acyl-CoA dehydrogenase: yngJ.
18. trans-Oct-2-enoyl-CoA <=> (S)-3-Hydroxyoctanoyl-CoA. (S)-3-Hydroxyoctanoyl-CoA <=> trans-Oct-2-enoyl-CoA + H2O (R04746, EC 4.2.1.17). Catalysed by enoyl-CoA hydratase: fadB2; 3-hydroxyacyl-CoA dehydrogenase / enoyl-CoA hydratase / 3-hydroxybutyryl-CoA epimerase: fadJ.
19. (S)-3-Hydroxyoctanoyl-CoA <=> 3-Oxooctanoyl-CoA. (S)-3-Hydroxyoctanoyl-CoA + NAD+ <=> 3-Oxooctanoyl-CoA + NADH + H+ (R04745, EC 1.1.1.35). Catalysed by 3-hydroxyacyl-CoA dehydrogenase / enoyl-CoA hydratase / 3-hydroxybutyryl-CoA epimerase: fadJ; 3-hydroxyacyl-CoA dehydrogenase: fadB1.
20. 3-Oxooctanoyl-CoA <=> Hexanoyl-CoA + Acetyl-CoA. Reaction R04747. No gene is listed for this step.
21. Hexanoyl-CoA => trans-Hex-2-enoyl-CoA. Hexanoyl-CoA + FAD <=> trans-Hex-2-enoyl-CoA + FADH2 (R04751, EC 1.3.8.7). Catalysed by acyl-CoA dehydrogenase: yngJ.
22. trans-Hex-2-enoyl-CoA <=> (S)-Hydroxyhexanoyl-CoA. (S)-Hydroxyhexanoyl-CoA <=> trans-Hex-2-enoyl-CoA + H2O (R04749, EC 4.2.1.17). Catalysed by enoyl-CoA hydratase: fadB2; 3-hydroxyacyl-CoA dehydrogenase / enoyl-CoA hydratase / 3-hydroxybutyryl-CoA epimerase: fadJ.
23. (S)-Hydroxyhexanoyl-CoA <=> 3-Oxohexanoyl-CoA. (S)-Hydroxyhexanoyl-CoA + NAD+ <=> 3-Oxohexanoyl-CoA + NADH + H+ (R04748, EC 1.1.1.35). Catalysed by 3-hydroxyacyl-CoA dehydrogenase / enoyl-CoA hydratase / 3-hydroxybutyryl-CoA epimerase: fadJ; 3-hydroxyacyl-CoA dehydrogenase: fadB1.
24. 3-Oxohexanoyl-CoA <=> Butanoyl-CoA + Acetyl-CoA. Acetyl-CoA + Butanoyl-CoA <=> CoA + 3-Oxohexanoyl-CoA (R01177, EC 2.3.1.9). Catalysed by acetyl-CoA C-acetyltransferase: fadA (USDA257_c01480), vraB (USDA257_c06000), thlA (USDA257_c20120), atoB (USDA257_c54090), phbA (USDA257_c57130).
25. Butanoyl-CoA => Crotonoyl-CoA. Butanoyl-CoA + FAD <=> FADH2 + Crotonoyl-CoA (R01175, EC 1.3.8.7). Catalysed by acyl-CoA dehydrogenase: yngJ.
26. Crotonoyl-CoA <=> (S)-3-Hydroxybutanoyl-CoA. (S)-3-Hydroxybutanoyl-CoA <=> Crotonoyl-CoA + H2O (R03026, EC 4.2.1.17). Catalysed by enoyl-CoA hydratase: fadB2; 3-hydroxyacyl-CoA dehydrogenase / enoyl-CoA hydratase / 3-hydroxybutyryl-CoA epimerase: fadJ.
27. (S)-3-Hydroxybutanoyl-CoA <=> Acetoacetyl-CoA. (S)-3-Hydroxybutanoyl-CoA + NAD+ <=> Acetoacetyl-CoA + NADH + H+ (R01975, EC 1.1.1.35). Catalysed by 3-hydroxyacyl-CoA dehydrogenase / enoyl-CoA hydratase / 3-hydroxybutyryl-CoA epimerase: fadJ; 3-hydroxyacyl-CoA dehydrogenase: fadB1.
28. Acetoacetyl-CoA <=> Acetyl-CoA. 2 Acetyl-CoA <=> CoA + Acetoacetyl-CoA (R00238, EC 2.3.1.9). Catalysed by acetyl-CoA C-acetyltransferase: fadA, vraB, thlA, atoB, phbA.

Further reactions
Hexadecanoic acid <=> Palmitoyl-CoA. ATP + Hexadecanoic acid + CoA <=> AMP + Palmitoyl-CoA + Diphosphate (R01280, EC 6.2.1.3). Catalysed by long-chain-fatty-acid---CoA ligase: fadD (USDA257_c01130).
(S)-3-Hydroxybutanoyl-CoA <=> (R)-3-Hydroxybutanoyl-CoA (R03276, EC 5.1.2.3). Catalysed by 3-hydroxyacyl-CoA dehydrogenase / enoyl-CoA hydratase / 3-hydroxybutyryl-CoA epimerase: fadJ.
Glutaryl-CoA => Crotonoyl-CoA. Glutaryl-CoA + FAD <=> FADH2 + Crotonoyl-CoA + CO2 (R02487, EC 1.3.8.6). Catalysed by glutaryl-CoA dehydrogenase: mmgC3 (USDA257_c10480).
Primary alcohol <=> Aldehyde. Primary alcohol + NAD+ <=> Aldehyde + NADH + H+ (R00623, EC 1.1.1.1). Catalysed by alcohol dehydrogenase: adhT (USDA257_c06990); S-(hydroxymethyl)glutathione dehydrogenase / alcohol dehydrogenase: adhI1 (USDA257_c26150), adhI2 (USDA257_c30920), adhI3 (USDA257_c54280); alcohol dehydrogenase, propanol-preferring: adhT (USDA257_c06990), adhA (USDA257_c38320).
Aldehyde <=> Fatty acid. Aldehyde + NAD+ + H2O <=> Fatty acid + NADH + H+ (R00631, EC 1.2.1.3). Catalysed by aldehyde dehydrogenase (NAD+): dhaS1 (USDA257_c10000), USDA257_c20490, dhaS4 (USDA257_c29990), USDA257_c49670.
Oxidized rubredoxin => Reduced rubredoxin. 2 Reduced rubredoxin + NAD+ + H+ <=> 2 Oxidized rubredoxin + NADH (R02000, EC 1.18.1.3). Catalysed by 3-phenylpropionate/trans-cinnamate dioxygenase ferredoxin reductase component: thcD1 (USDA257_c05050), USDA257_c12530, thcD2 (USDA257_c26480).

Compounds on the reference map, across all species
CoA; Acetyl-CoA; Aldehyde; Butanoyl-CoA; Palmitoyl-CoA; Fatty acid; Primary alcohol; Acyl-carrier protein; Hexadecanoic acid; Acetoacetyl-CoA; Reduced rubredoxin; Oxidized rubredoxin; Glutarate; Hexadecanal; Glutaryl-CoA; Long-chain fatty acid; 1-Hexadecanol; Crotonoyl-CoA; (S)-3-Hydroxybutanoyl-CoA; Alkane; Lauroyl-CoA; Octanoyl-CoA; Tetradecanoyl-CoA; L-Palmitoylcarnitine; 2-trans-Dodecenoyl-CoA; omega-Hydroxy fatty acid; (R)-3-Hydroxybutanoyl-CoA; alpha-Hydroxy fatty acid; (S)-3-Hydroxyhexadecanoyl-CoA; 3-Oxopalmitoyl-CoA; (S)-3-Hydroxytetradecanoyl-CoA; 3-Oxotetradecanoyl-CoA; (S)-3-Hydroxydodecanoyl-CoA; 3-Oxododecanoyl-CoA; (S)-Hydroxydecanoyl-CoA; 3-Oxodecanoyl-CoA; (S)-3-Hydroxyoctanoyl-CoA; 3-Oxooctanoyl-CoA; (S)-Hydroxyhexanoyl-CoA; 3-Oxohexanoyl-CoA; Hexanoyl-CoA; trans-Hex-2-enoyl-CoA; trans-Hexadec-2-enoyl-CoA; trans-Tetradec-2-enoyl-CoA; Decanoyl-CoA; trans-Dec-2-enoyl-CoA; trans-Oct-2-enoyl-CoA; trans,cis-Lauro-2,6-dienoyl-CoA; cis,cis-3,6-Dodecadienoyl-CoA; Long-chain acyl-[acyl-carrier protein]

Name of this pathway: Fatty acid degradation - Sinorhizobium fredii USDA 257
KEGG pathway sfd00071
Class: Metabolism > Lipid metabolism

Modules complete in this genome
beta-Oxidation, acyl-CoA synthesis (M00086)

Related pathways
Citrate cycle (TCA cycle); Fatty acid biosynthesis; Glycerolipid metabolism; Glyoxylate and dicarboxylate metabolism; Butanoate metabolism
